# Phosphatidylethanolamine Biosynthesis PE(14:1(9Z)/24:0) (SMP0071339, PW072355)

Organism: Mus musculus
Category: Metabolite Pathway / Metabolic
Propagated by homology from PW015984

## Reactions and transport
1. L-Serine + PC(14:1(9Z)/24:0) => PS(14:1(9Z)/24:0) + Choline; enzyme: Phosphatidylserine synthase 1 (Ptdss1); EC 2.7.8.-
2. Transport: PS(14:1(9Z)/24:0) [Endoplasmic Reticulum Membrane] => PS(14:1(9Z)/24:0) [Mitochondrial Inner Membrane]
3. PS(14:1(9Z)/24:0) => PE(14:1(9Z)/24:0) + Carbon dioxide; enzyme: Phosphatidylserine decarboxylase proenzyme, mitochondrial (Pisd)
4. Transport: PE(14:1(9Z)/24:0) [Endoplasmic Reticulum Membrane] => PE(14:1(9Z)/24:0) [Mitochondrial Inner Membrane]
5. Ethanolamine + Adenosine triphosphate => Adenosine diphosphate + Hydrogen Ion + O-Phosphoethanolamine; enzyme: Choline kinase alpha (Chka); EC 2.7.1.82
6. Cytidine triphosphate + O-Phosphoethanolamine => CDP-Ethanolamine + Pyrophosphate; enzyme: Ethanolamine-phosphate cytidylyltransferase (Pcyt2); EC 2.7.7.14
7. DG(14:1(9Z)/24:0/0:0) + CDP-Ethanolamine => Cytidine monophosphate + PE(14:1(9Z)/24:0); enzyme: Choline/ethanolaminephosphotransferase 1 (Cept1)

## Linked pathways
Phosphatidylcholine Biosynthesis via PC(14:1(9Z)/24:0)

## Proteins
Phosphatidylserine synthase 1 (Ptdss1, Q99LH2); Ethanolamine-phosphate cytidylyltransferase (Pcyt2, Q922E4); Choline kinase alpha (Chka, O54804); Choline/ethanolaminephosphotransferase 1 (Cept1, Q8BGS7); Phosphatidylserine decarboxylase proenzyme, mitochondrial (Pisd, Q8BSF4)

## Metabolites
Adenosine diphosphate; Adenosine triphosphate; CDP-Ethanolamine; Carbon dioxide; Choline; Cytidine monophosphate; Cytidine triphosphate; DG(14:1(9Z)/24:0/0:0); Ethanolamine; Hydrogen Ion; L-Serine; O-Phosphoethanolamine; PC(14:1(9Z)/24:0); PE(14:1(9Z)/24:0); PS(14:1(9Z)/24:0); Pyrophosphate

## Summary
Phosphatidylethanolamines (PE) are a class of phospholipids that incorporate a phosphoric acid headgroup into a diacylglycerol backbone. They are the second most abundant phospholipid in eukaryotic cell membranes, and contrary to phosphatidylcholine, it is concentrated with phosphatidylserine in the cell membrane's inner leaflet. In the visualization, all enzymes that are dark green in colour are membrane-localized. The first pathway synthesizes phosphatidylethanolamine from ethanolamine via the Kennedy pathway. First, the cytosol-localized enzyme choline/ethanolamine kinase catalyzes the conversion of choline into phosphocholine. Second, choline-phosphate cytidylyltransferase, localized to the endoplasmic reticulum membrane, catalyzes the conversion of phosphocholine to CDP-choline. Last, choline/ethanolaminephosphotransferase catalyzes phosphatidylcholine biosynthesis from CDP-choline. It requires either magnesium or manganese ions as cofactors. Phosphatidylethanolamine is also synthesized from phosphatidylserine at the mitochondrial inner membrane by phosphatidylserine decarboxylase. Phosphatidylserine, itself, is synthesized using a base-exchange reaction with phosphatidylcholine. This reaction is catalyzed by phosphatidylserine synthase which is located in the endoplasmic reticulum membrane.

## References
PMID 19468303, PMID 15489334, PMID 15161093, PMID 21183079, PMID 10432300, PMID 16141072, PMID 6862014